Glutamate metabolism in Clostridium acetobutylicum ATCC 824
Subsystem of clo.ace.001 (qks1lver/mass), a genome-scale metabolic model of Clostridium acetobutylicum ATCC 824. It holds 7 reactions and 7 genes.

1. glutamate dehydrogenase [NAD(P)+]|glutamate dehydrogenase (NADP+) (R00248), EC 1.4.1.3, 1.4.1.4
   0.01 H+ + 2-Oxoglutarate + NH3 + NADPH -> L-Glutamate + H2O + NADP+  (cytoplasm)
   Genes: CAC0737

2. glutamate---ammonia ligase (R00253), EC 6.3.1.2
   ATP + L-Glutamate + NH3 -> ADP + Orthophosphate + 0.51 H+ + L-Glutamine  (cytoplasm)
   Genes: CAC2658

3. glutamate synthase (NADPH) (R00114), EC 1.4.1.13
   2-Oxoglutarate + L-Glutamine + NADPH -> 2 L-Glutamate + NADP+  (cytoplasm)
   Genes: CAC0764|CAC1673|CAC1674

4. amidophosphoribosyltransferase (R01072), EC 2.4.2.14
   1.38 H+ + L-Glutamate + Diphosphate + 5-Phosphoribosylamine <-> H2O + L-Glutamine + 5-Phospho-alpha-D-ribose 1-diphosphate  (cytoplasm)
   Genes: CAC1392

5. NAD+ synthase (glutamine-hydrolysing) (R00257), EC 6.3.5.1
   ATP + H2O + L-Glutamine + Deamino-NAD+ -> 1.22 H+ + L-Glutamate + Diphosphate + AMP + NAD+  (cytoplasm)
   Genes: CAC1050|CAC1782

6. carbamoyl-phosphate synthase (glutamine-hydrolysing) (R00575), EC 6.3.5.5
   2 ATP + HCO3 + H2O + L-Glutamine -> 2 ADP + Orthophosphate + 1.51 H+ + L-Glutamate + Carbamoyl phosphate  (cytoplasm)
   Genes: CAC2644|CAC2645

7. GMP synthase (glutamine-hydrolysing) (R01231), EC 6.3.5.2
   ATP + H2O + L-Glutamine + Xanthosine 5'-phosphate -> 2.21 H+ + L-Glutamate + Diphosphate + AMP + GMP  (cytoplasm)
   Genes: CAC2700

Genes: CAC0764|CAC1673|CAC1674, CAC0737, CAC2658, CAC1050|CAC1782, CAC2644|CAC2645, CAC1392, CAC2700